A KEGG organism pathway
Organism: Mycoplasma capricolum subsp. capripneumoniae ILRI181 (Prokaryotes > Bacteria > Mycoplasmatota > Mycoplasma)
Derived from the reference map by orthology, which does not show that the pathway is active here.

[Genes]
rpoB (MCCPILRI181_00084): DNA-directed RNA polymerase subunit beta [K03043; EC 2.7.7.6]
rpoC (MCCPILRI181_00085): DNA-directed RNA polymerase subunit beta' [K03046; EC 2.7.7.6]
rpoA (MCCPILRI181_00786): DNA-directed RNA polymerase subunit alpha [K03040; EC 2.7.7.6]
MCCPILRI181_00154: hypothetical protein [K03048]

The pathway described above: RNA polymerase - Mycoplasma capricolum subsp. capripneumoniae ILRI181
KEGG pathway mcar03020
Class: Genetic Information Processing > Transcription
